AGORA2 Turicibacter sanguinis PC909: Glyoxylate and dicarboxylate metabolism
Organism: Turicibacter sanguinis PC909
5 reactions and 5 genes.

reaction | equation | compartment | EC | gene rule | PMID
GLXO1: Glyoxylate Oxidase | glyoxylate + H2O + NAD+ => 2 H+ + NADH + oxalate(2-) | cytosol | - | CUW_RS03285 | -
LCARS: lacaldehyde reductase (S-propane-1,2-diol forming) | H+ + (S)-lactaldehyde + NADH <=> (S)-propane-1,2-diol + NAD+ | cytosol | 1.1.1.77 | CUW_RS05420 | -
TARTD: L(+)-tartrate dehydratase | L-tartrate => H2O + Oxaloacetate | cytosol | 4.2.1.32 | CUW_RS10795 or CUW_RS10790 | -
TRSAR: tartronate semialdehyde reductase irreversible | 2-Hydroxy-3-oxopropanoate + H+ + NADH => D-glycerate + NAD+ | cytosol | - | CUW_RS10095 | -
TRSARry: tartronate semialdehyde reductase, NADP | 2-Hydroxy-3-oxopropanoate + H+ + NADPH <=> D-glycerate + NADP+ | cytosol | 1.1.1.60 | CUW_RS10095 | -